Reactions with no subsystem in an organism or community that the file does not name
Subsystem of E. coli iJR904 (bioasp/meneco-pp), a genome-scale metabolic model of an organism or community that the file does not name. It holds 6 reactions.

1. ACCOACr
   Acetyl-CoA + ATP C10H12N5O13P3 + Bicarbonate <-> ADP C10H12N5O10P2 + Malonyl CoA C24H33N7O19P3S + H+ + Phosphate  (cytosol)

2. AMANAPE
   N-Acetyl-D-mannosamine 6-phosphate -> N-Acetyl-D-glucosamine 6-phosphate  (cytosol)

3. DBTSr
   ATP C10H12N5O13P3 + CO2 + 7,8-Diaminononanoate <-> ADP C10H12N5O10P2 + 3 H+ + Phosphate + Dethiobiotin  (cytosol)

4. TMPKr
   ATP C10H12N5O13P3 + Thiamin monophosphate <-> ADP C10H12N5O10P2 + Thiamine diphosphate  (cytosol)

5. UAG2Ei
   UDP-N-acetyl-D-glucosamine -> UDP-N-acetyl-D-mannosamine  (cytosol)

6. XYLI2i
   D-Fructose -> glc-D  (cytosol)